Phenylpropanoid biosynthesis in Escherichia coli KTE157
Subsystem of AGORA2 Escherichia coli KTE157, a genome-scale metabolic model of Escherichia coli KTE157, version 2.01. It holds 4 reactions and 2 genes.

- Coniferaldehyde + Water + Nicotinamide adenine dinucleotide phosphate ⇌ Ferulate + 2 proton + Nicotinamide adenine dinucleotide phosphate - reduced in the cytosol. Coniferyl aldehyde:NADP oxidoreductase, encoded by WP_000173201.1 or WKC_RS18095.
- Coniferaldehyde + Water + Nicotinamide adenine dinucleotide ⇌ Ferulate + 2 proton + Nicotinamide adenine dinucleotide - reduced in the cytosol. Coniferyl aldehyde:NAD oxidoreductase, encoded by WKC_RS18095 or WP_000173201.1.
- Water + Nicotinamide adenine dinucleotide phosphate + Sinapaldehyde ⇌ 2 proton + Nicotinamide adenine dinucleotide phosphate - reduced + Sinapate in the cytosol. sinapoyl aldehyde:NADP oxidoreductase, encoded by WP_000173201.1 or WKC_RS18095.
- Water + Nicotinamide adenine dinucleotide + Sinapaldehyde ⇌ 2 proton + Nicotinamide adenine dinucleotide - reduced + Sinapate in the cytosol. sinapoyl aldehyde:NAD oxidoreductase, encoded by WP_000173201.1 or WKC_RS18095.

Genes: WP_000173201.1, WKC_RS18095